Pathway: Degradation of aromatic compounds - Nonlabens marinus
KEGG pathway nmf01220
Organism: Nonlabens marinus (Prokaryotes > Bacteria > Bacteroidota > Nonlabens)
Projected from a reference pathway through KEGG orthologs, so not all of it need apply to this organism.
Only part of this genome's gene assignments is listed here.
Class: Pathway map

Reactions
* 2-Hydroxy-6-ketononatrienedioate => 2-Hydroxy-2,4-pentadienoate. 2-Hydroxy-6-ketononatrienedioate + H2O <=> 2-Hydroxy-2,4-pentadienoate + Fumarate (R06789, EC 3.7.1.14). Catalysed by 2-hydroxy-6-oxonona-2,4-dienedioate hydrolase: NMS_0326.
* Succinate + 2-Hydroxy-2,4-pentadienoate => 2-Hydroxy-6-oxonona-2,4-diene-1,9-dioate. 2-Hydroxy-2,4-pentadienoate + Succinate <=> 2-Hydroxy-6-oxonona-2,4-diene-1,9-dioate + H2O (R02603, EC 3.7.1.14). Catalysed by 2-hydroxy-6-oxonona-2,4-dienedioate hydrolase: NMS_0326.
* 6-Hydroxyhexanoic acid => Adipate semialdehyde. 6-Hydroxyhexanoic acid + NADP+ <=> Adipate semialdehyde + NADPH + H+ (R05231, EC 1.1.1.2). Catalysed by alcohol dehydrogenase (NADP+): NMS_1602.
